One subsystem of AGORA2 Ureaplasma urealyticum serovar 8 str ATCC 27618, a genome-scale metabolic model of Ureaplasma urealyticum serovar 8 str ATCC 27618, version 2.01: 6 reactions.

1. acyl-carrier protein synthase, EC 2.7.8.7
   apoprotein + CoA => acyl carrier protein + H+ + adenosine 3,5-bismonophosphate(4-)  (cytosol)
   MetaNetX MNXR81542

2. Pantothenate Kinase, EC 2.7.1.33
   ATP + (R)-Pantothenate => D-4-Phosphopantothenate + ADP + H+  (cytosol)
   Rhea 16376; KEGG R03018; MetaNetX MNXR103050

3. Phosphopantothenate-Cysteine Ligase, EC 6.3.2.-, 6.3.2.5
   D-4-Phosphopantothenate + ATP + L-cysteine => N-((R)-4-Phosphopantothenoyl)-L-cysteine + AMP + H+ + Diphosphate  (cytosol)
   Rhea 25159; KEGG R04230; MetaNetX MNXR103120

4. Phosphopantothenoylcysteine Decarboxylase, EC 4.1.1.36
   N-((R)-4-Phosphopantothenoyl)-L-cysteine + H+ => CO2 + Pantetheine 4-phosphate  (cytosol)
   Rhea 16796; KEGG R03269; MetaNetX MNXR103098

5. Phosphopantetheine Adenylyltransferase (Ec 2.7.7.3)
   ATP + H+ + Pantetheine 4-phosphate => Dephospho-CoA + Diphosphate  (cytosol)
   MetaNetX MNXR4514

6. Dephospho Coenzyme A Kinase, EC 2.7.1.24
   ATP + Dephospho-CoA => ADP + CoA + H+  (cytosol)
   Rhea 18248; KEGG R00130; MetaNetX MNXR97762

Subsystem: CoA synthesis